1,3-dimethylbenzene degradation to 3-methylbenzoate in [Clostridium] innocuum
Subsystem of I46 (AGStecher/OMM12-Resource), a genome-scale metabolic model of [Clostridium] innocuum. It holds 8 reactions and 2 genes.

1. 4-hydroxybenzaldehyde:NAD+ oxidoreductase (rxn00957_c0), EC 1.2.1.28
   H2O + NAD + p-Hydroxybenzaldehyde <=> 2 H+ + NADH + 4-Hydroxybenzoate  (cytosol)
   Genes: QQR27115_1

2. Benzaldehyde:NAD+ oxidoreductase (rxn01032_c0), EC 1.2.1.28
   H2O + NAD + Benzaldehyde <=> 2 H+ + NADH + Benzoate  (cytosol)
   Genes: QQR27115_1

3. Phenylethylalcohol:NAD+ oxidoreductase (rxn01902_c0), EC 1.1.1.1
   NAD + 2-phenylethanol <=> H+ + NADH + alpha-Tolualdehyde  (cytosol)
   Genes: QQR24470_1

4. 4-Hydroxyphenylethanol:NAD+ oxidoreductase (rxn02996_c0), EC 1.1.1.1
   NAD + Tyrosol <=> H+ + NADH + 4-Hydroxyphenylacetaldehyde  (cytosol)
   Genes: QQR24470_1

5. p-Methylbenzaldehyde:NADP+ oxidoreductase (rxn03601_c0), EC 1.2.1.7
   H2O + NADP + p-Tolualdehyde <=> 2 H+ + NADPH + Toluate  (cytosol)
   Genes: QQR27115_1

6. rxn03934 (rxn03934_c0), EC 1.2.1.7
   H2O + NADP + o-Tolualdehyde <=> 2 H+ + NADPH + o-Toluate  (cytosol)
   Genes: QQR27115_1

7. rxn03935 (rxn03935_c0), EC 1.2.1.7
   H2O + NADP + m-Tolualdehyde <=> 2 H+ + NADPH + m-toluate  (cytosol)
   Genes: QQR27115_1

8. 3-hydroxybenzaldehyde:NAD+ oxidoreductase (rxn07482_c0), EC 1.2.1.28
   H2O + NAD + 3-Hydroxybenzaldehyde <=> 2 H+ + NADH + 3-Hydroxybenzoate  (cytosol)
   Genes: QQR27115_1